# Fatty acid metabolism - Enterovibrio litoreus
KEGG pathway elit01212
Organism: Enterovibrio litoreus (Prokaryotes > Bacteria > other Gammaproteobacteria > Enterovibrio)
Derived from the reference map by orthology, which does not show that the pathway is active here.
Only part of this genome's gene assignments is listed here.
Class: Pathway map

beta-Oxidation (module M00087, complete in this genome)
1) Palmitoyl-CoA => trans-Hexadec-2-enoyl-CoA. Reaction R01279.
2) trans-Hexadec-2-enoyl-CoA <=> (S)-3-Hydroxyhexadecanoyl-CoA. (S)-3-Hydroxyhexadecanoyl-CoA <=> trans-Hexadec-2-enoyl-CoA + H2O (R04738, EC 4.2.1.17). Catalysed by 3-hydroxyacyl-CoA dehydrogenase / enoyl-CoA hydratase / 3-hydroxybutyryl-CoA epimerase: fadJ (AB8599_11365); 3-hydroxyacyl-CoA dehydrogenase / enoyl-CoA hydratase / 3-hydroxybutyryl-CoA epimerase / enoyl-CoA isomerase: fadB (AB8599_00070).
3) (S)-3-Hydroxyhexadecanoyl-CoA <=> 3-Oxopalmitoyl-CoA. (S)-3-Hydroxyhexadecanoyl-CoA + NAD+ <=> 3-Oxopalmitoyl-CoA + NADH + H+ (R04737, EC 1.1.1.35). Catalysed by 3-hydroxyacyl-CoA dehydrogenase / enoyl-CoA hydratase / 3-hydroxybutyryl-CoA epimerase: fadJ; 3-hydroxyacyl-CoA dehydrogenase / enoyl-CoA hydratase / 3-hydroxybutyryl-CoA epimerase / enoyl-CoA isomerase: fadB.
4) 3-Oxopalmitoyl-CoA <=> Tetradecanoyl-CoA + Acetyl-CoA. Tetradecanoyl-CoA + Acetyl-CoA <=> CoA + 3-Oxopalmitoyl-CoA (R03991, EC 2.3.1.16). Catalysed by acetyl-CoA acyltransferase: fadA (AB8599_00065), fadI (AB8599_11370).
5) Tetradecanoyl-CoA => trans-Tetradec-2-enoyl-CoA. Reaction R03990.
6) trans-Tetradec-2-enoyl-CoA <=> (S)-3-Hydroxytetradecanoyl-CoA. (S)-3-Hydroxytetradecanoyl-CoA <=> trans-Tetradec-2-enoyl-CoA + H2O (R04740, EC 4.2.1.17). Catalysed by 3-hydroxyacyl-CoA dehydrogenase / enoyl-CoA hydratase / 3-hydroxybutyryl-CoA epimerase: fadJ; 3-hydroxyacyl-CoA dehydrogenase / enoyl-CoA hydratase / 3-hydroxybutyryl-CoA epimerase / enoyl-CoA isomerase: fadB.
7) (S)-3-Hydroxytetradecanoyl-CoA <=> 3-Oxotetradecanoyl-CoA. (S)-3-Hydroxytetradecanoyl-CoA + NAD+ <=> 3-Oxotetradecanoyl-CoA + NADH (R04739, EC 1.1.1.35). Catalysed by 3-hydroxyacyl-CoA dehydrogenase / enoyl-CoA hydratase / 3-hydroxybutyryl-CoA epimerase: fadJ; 3-hydroxyacyl-CoA dehydrogenase / enoyl-CoA hydratase / 3-hydroxybutyryl-CoA epimerase / enoyl-CoA isomerase: fadB.
8) 3-Oxotetradecanoyl-CoA <=> Lauroyl-CoA + Acetyl-CoA. Lauroyl-CoA + Acetyl-CoA <=> CoA + 3-Oxotetradecanoyl-CoA (R03858, EC 2.3.1.16). Catalysed by acetyl-CoA acyltransferase: fadA, fadI.
9) Lauroyl-CoA => 2-trans-Dodecenoyl-CoA. Reaction R03857.
10) 2-trans-Dodecenoyl-CoA <=> (S)-3-Hydroxydodecanoyl-CoA. (S)-3-Hydroxydodecanoyl-CoA <=> 2-trans-Dodecenoyl-CoA + H2O (R04170, EC 4.2.1.17). Catalysed by 3-hydroxyacyl-CoA dehydrogenase / enoyl-CoA hydratase / 3-hydroxybutyryl-CoA epimerase: fadJ; 3-hydroxyacyl-CoA dehydrogenase / enoyl-CoA hydratase / 3-hydroxybutyryl-CoA epimerase / enoyl-CoA isomerase: fadB.
11) (S)-3-Hydroxydodecanoyl-CoA <=> 3-Oxododecanoyl-CoA. (S)-3-Hydroxydodecanoyl-CoA + NAD+ <=> 3-Oxododecanoyl-CoA + NADH + H+ (R04741, EC 1.1.1.35). Catalysed by 3-hydroxyacyl-CoA dehydrogenase / enoyl-CoA hydratase / 3-hydroxybutyryl-CoA epimerase: fadJ; 3-hydroxyacyl-CoA dehydrogenase / enoyl-CoA hydratase / 3-hydroxybutyryl-CoA epimerase / enoyl-CoA isomerase: fadB.
12) 3-Oxododecanoyl-CoA <=> Decanoyl-CoA + Acetyl-CoA. Decanoyl-CoA + Acetyl-CoA <=> CoA + 3-Oxododecanoyl-CoA (R04742, EC 2.3.1.16). Catalysed by acetyl-CoA acyltransferase: fadA, fadI.
13) Decanoyl-CoA => trans-Dec-2-enoyl-CoA. Reaction R04754.
14) trans-Dec-2-enoyl-CoA <=> (S)-Hydroxydecanoyl-CoA. (S)-Hydroxydecanoyl-CoA <=> trans-Dec-2-enoyl-CoA + H2O (R04744, EC 4.2.1.17). Catalysed by 3-hydroxyacyl-CoA dehydrogenase / enoyl-CoA hydratase / 3-hydroxybutyryl-CoA epimerase: fadJ; 3-hydroxyacyl-CoA dehydrogenase / enoyl-CoA hydratase / 3-hydroxybutyryl-CoA epimerase / enoyl-CoA isomerase: fadB.
15) (S)-Hydroxydecanoyl-CoA <=> 3-Oxodecanoyl-CoA. Reaction R04743.
16) 3-Oxodecanoyl-CoA <=> Octanoyl-CoA + Acetyl-CoA. Octanoyl-CoA + Acetyl-CoA <=> CoA + 3-Oxodecanoyl-CoA (R03778, EC 2.3.1.16). Catalysed by acetyl-CoA acyltransferase: fadA, fadI.
17) Octanoyl-CoA => trans-Oct-2-enoyl-CoA. Reaction R03777.
18) trans-Oct-2-enoyl-CoA <=> (S)-3-Hydroxyoctanoyl-CoA. (S)-3-Hydroxyoctanoyl-CoA <=> trans-Oct-2-enoyl-CoA + H2O (R04746, EC 4.2.1.17). Catalysed by 3-hydroxyacyl-CoA dehydrogenase / enoyl-CoA hydratase / 3-hydroxybutyryl-CoA epimerase: fadJ; 3-hydroxyacyl-CoA dehydrogenase / enoyl-CoA hydratase / 3-hydroxybutyryl-CoA epimerase / enoyl-CoA isomerase: fadB.
19) (S)-3-Hydroxyoctanoyl-CoA <=> 3-Oxooctanoyl-CoA. (S)-3-Hydroxyoctanoyl-CoA + NAD+ <=> 3-Oxooctanoyl-CoA + NADH + H+ (R04745, EC 1.1.1.35). Catalysed by 3-hydroxyacyl-CoA dehydrogenase / enoyl-CoA hydratase / 3-hydroxybutyryl-CoA epimerase: fadJ; 3-hydroxyacyl-CoA dehydrogenase / enoyl-CoA hydratase / 3-hydroxybutyryl-CoA epimerase / enoyl-CoA isomerase: fadB.
20) 3-Oxooctanoyl-CoA <=> Hexanoyl-CoA + Acetyl-CoA. Hexanoyl-CoA + Acetyl-CoA <=> CoA + 3-Oxooctanoyl-CoA (R04747, EC 2.3.1.16). Catalysed by acetyl-CoA acyltransferase: fadA, fadI.
21) Hexanoyl-CoA => trans-Hex-2-enoyl-CoA. Reaction R04751.
22) trans-Hex-2-enoyl-CoA <=> (S)-Hydroxyhexanoyl-CoA. (S)-Hydroxyhexanoyl-CoA <=> trans-Hex-2-enoyl-CoA + H2O (R04749, EC 4.2.1.17). Catalysed by 3-hydroxyacyl-CoA dehydrogenase / enoyl-CoA hydratase / 3-hydroxybutyryl-CoA epimerase: fadJ; 3-hydroxyacyl-CoA dehydrogenase / enoyl-CoA hydratase / 3-hydroxybutyryl-CoA epimerase / enoyl-CoA isomerase: fadB.
23) (S)-Hydroxyhexanoyl-CoA <=> 3-Oxohexanoyl-CoA. (S)-Hydroxyhexanoyl-CoA + NAD+ <=> 3-Oxohexanoyl-CoA + NADH + H+ (R04748, EC 1.1.1.35). Catalysed by 3-hydroxyacyl-CoA dehydrogenase / enoyl-CoA hydratase / 3-hydroxybutyryl-CoA epimerase: fadJ; 3-hydroxyacyl-CoA dehydrogenase / enoyl-CoA hydratase / 3-hydroxybutyryl-CoA epimerase / enoyl-CoA isomerase: fadB.
24) 3-Oxohexanoyl-CoA <=> Butanoyl-CoA + Acetyl-CoA. Acetyl-CoA + Butanoyl-CoA <=> CoA + 3-Oxohexanoyl-CoA (R01177, EC 2.3.1.16). Catalysed by acetyl-CoA acyltransferase: fadA, fadI.
25) Butanoyl-CoA <=> Crotonoyl-CoA. Reaction R01175.
26) Crotonoyl-CoA <=> (S)-3-Hydroxybutanoyl-CoA. (S)-3-Hydroxybutanoyl-CoA <=> Crotonoyl-CoA + H2O (R03026, EC 4.2.1.17). Catalysed by 3-hydroxyacyl-CoA dehydrogenase / enoyl-CoA hydratase / 3-hydroxybutyryl-CoA epimerase: fadJ; 3-hydroxyacyl-CoA dehydrogenase / enoyl-CoA hydratase / 3-hydroxybutyryl-CoA epimerase / enoyl-CoA isomerase: fadB.
27) (S)-3-Hydroxybutanoyl-CoA <=> Acetoacetyl-CoA. (S)-3-Hydroxybutanoyl-CoA + NAD+ <=> Acetoacetyl-CoA + NADH + H+ (R01975, EC 1.1.1.35). Catalysed by 3-hydroxyacyl-CoA dehydrogenase / enoyl-CoA hydratase / 3-hydroxybutyryl-CoA epimerase: fadJ; 3-hydroxyacyl-CoA dehydrogenase / enoyl-CoA hydratase / 3-hydroxybutyryl-CoA epimerase / enoyl-CoA isomerase: fadB.
28) Acetoacetyl-CoA <=> Acetyl-CoA. 2 Acetyl-CoA <=> CoA + Acetoacetyl-CoA (R00238, EC 2.3.1.16). Catalysed by acetyl-CoA acyltransferase: fadA, fadI.

Fatty acid biosynthesis, elongation (module M00083, complete in this genome)
1) Acetyl-[acyl-carrier protein] + Malonyl-[acyl-carrier protein] => Acetoacetyl-[acp]. Acetyl-[acyl-carrier protein] + Malonyl-[acyl-carrier protein] <=> Acetoacetyl-[acp] + CO2 + Acyl-carrier protein (R04355, EC 2.3.1.179, 2.3.1.41). Catalysed by 3-oxoacyl-[acyl-carrier-protein] synthase I: fabB (AB8599_11315), AB8599_13115, AB8599_20505; 3-oxoacyl-[acyl-carrier-protein] synthase II: fabF (AB8599_09185).
2) Acetoacetyl-[acp] => (3R)-3-Hydroxybutanoyl-[acyl-carrier protein]. Reaction R04533.
3) (3R)-3-Hydroxybutanoyl-[acyl-carrier protein] => But-2-enoyl-[acyl-carrier protein]. (3R)-3-Hydroxybutanoyl-[acyl-carrier protein] <=> But-2-enoyl-[acyl-carrier protein] + H2O (R04428, EC 4.2.1.59). Catalysed by 3-hydroxyacyl-[acyl-carrier protein] dehydratase / trans-2-decenoyl-[acyl-carrier protein] isomerase: fabA (AB8599_07305).
4) But-2-enoyl-[acyl-carrier protein] => Butyryl-[acp]. Reaction R04429 or R04430.
5) Butyryl-[acp] + Malonyl-[acyl-carrier protein] => 3-Oxohexanoyl-[acp]. Butyryl-[acp] + Malonyl-[acyl-carrier protein] <=> 3-Oxohexanoyl-[acp] + CO2 + Acyl-carrier protein (R04952, EC 2.3.1.179, 2.3.1.41). Catalysed by 3-oxoacyl-[acyl-carrier-protein] synthase I: fabB, AB8599_13115, AB8599_20505; 3-oxoacyl-[acyl-carrier-protein] synthase II: fabF.
6) 3-Oxohexanoyl-[acp] => (3R)-3-Hydroxyhexanoyl-[acyl-carrier protein]. Reaction R04953.
7) (3R)-3-Hydroxyhexanoyl-[acyl-carrier protein] => trans-Hex-2-enoyl-[acp]. (3R)-3-Hydroxyhexanoyl-[acyl-carrier protein] <=> trans-Hex-2-enoyl-[acp] + H2O (R04954, EC 4.2.1.59). Catalysed by 3-hydroxyacyl-[acyl-carrier protein] dehydratase / trans-2-decenoyl-[acyl-carrier protein] isomerase: fabA.
8) trans-Hex-2-enoyl-[acp] => Hexanoyl-[acp]. Reaction R04955 or R04956.
9) Hexanoyl-[acp] + Malonyl-[acyl-carrier protein] => 3-Oxooctanoyl-[acp]. Hexanoyl-[acp] + Malonyl-[acyl-carrier protein] <=> 3-Oxooctanoyl-[acp] + CO2 + Acyl-carrier protein (R04957, EC 2.3.1.179, 2.3.1.41). Catalysed by 3-oxoacyl-[acyl-carrier-protein] synthase I: fabB, AB8599_13115, AB8599_20505; 3-oxoacyl-[acyl-carrier-protein] synthase II: fabF.
10) 3-Oxooctanoyl-[acp] => (3R)-3-Hydroxyoctanoyl-[acyl-carrier protein]. Reaction R04536.
11) (3R)-3-Hydroxyoctanoyl-[acyl-carrier protein] => trans-Oct-2-enoyl-[acp]. (3R)-3-Hydroxyoctanoyl-[acyl-carrier protein] <=> trans-Oct-2-enoyl-[acp] + H2O (R04537, EC 4.2.1.59). Catalysed by 3-hydroxyacyl-[acyl-carrier protein] dehydratase / trans-2-decenoyl-[acyl-carrier protein] isomerase: fabA.
12) trans-Oct-2-enoyl-[acp] => Octanoyl-[acp]. Reaction R04958 or R04959.
13) Octanoyl-[acp] + Malonyl-[acyl-carrier protein] => 3-Oxodecanoyl-[acp]. Octanoyl-[acp] + Malonyl-[acyl-carrier protein] <=> 3-Oxodecanoyl-[acp] + CO2 + Acyl-carrier protein (R04960, EC 2.3.1.179, 2.3.1.41). Catalysed by 3-oxoacyl-[acyl-carrier-protein] synthase I: fabB, AB8599_13115, AB8599_20505; 3-oxoacyl-[acyl-carrier-protein] synthase II: fabF.
14) 3-Oxodecanoyl-[acp] => (3R)-3-Hydroxydecanoyl-[acyl-carrier protein]. Reaction R04534.
15) (3R)-3-Hydroxydecanoyl-[acyl-carrier protein] => trans-Dec-2-enoyl-[acp]. (3R)-3-Hydroxydecanoyl-[acyl-carrier protein] <=> trans-Dec-2-enoyl-[acp] + H2O (R04535, EC 4.2.1.59). Catalysed by 3-hydroxyacyl-[acyl-carrier protein] dehydratase / trans-2-decenoyl-[acyl-carrier protein] isomerase: fabA.
16) trans-Dec-2-enoyl-[acp] => Decanoyl-[acp]. Reaction R04961 or R04962.
17) Decanoyl-[acp] + Malonyl-[acyl-carrier protein] => 3-Oxododecanoyl-[acp]. Decanoyl-[acp] + Malonyl-[acyl-carrier protein] <=> 3-Oxododecanoyl-[acp] + CO2 + Acyl-carrier protein (R04963, EC 2.3.1.179, 2.3.1.41). Catalysed by 3-oxoacyl-[acyl-carrier-protein] synthase I: fabB, AB8599_13115, AB8599_20505; 3-oxoacyl-[acyl-carrier-protein] synthase II: fabF.
18) 3-Oxododecanoyl-[acp] => (3R)-3-Hydroxydodecanoyl-[acyl-carrier protein]. Reaction R04964.
19) (3R)-3-Hydroxydodecanoyl-[acyl-carrier protein] => trans-Dodec-2-enoyl-[acp]. (3R)-3-Hydroxydodecanoyl-[acyl-carrier protein] <=> trans-Dodec-2-enoyl-[acp] + H2O (R04965, EC 4.2.1.59). Catalysed by 3-hydroxyacyl-[acyl-carrier protein] dehydratase / trans-2-decenoyl-[acyl-carrier protein] isomerase: fabA.
20) trans-Dodec-2-enoyl-[acp] => Dodecanoyl-[acyl-carrier protein]. Reaction R04724 or R04725.
21) Dodecanoyl-[acyl-carrier protein] + Malonyl-[acyl-carrier protein] => 3-Oxotetradecanoyl-[acp]. Dodecanoyl-[acyl-carrier protein] + Malonyl-[acyl-carrier protein] <=> 3-Oxotetradecanoyl-[acp] + CO2 + Acyl-carrier protein (R04726, EC 2.3.1.179, 2.3.1.41). Catalysed by 3-oxoacyl-[acyl-carrier-protein] synthase I: fabB, AB8599_13115, AB8599_20505; 3-oxoacyl-[acyl-carrier-protein] synthase II: fabF.
22) 3-Oxotetradecanoyl-[acp] => (3R)-3-Hydroxytetradecanoyl-[acyl-carrier protein]. Reaction R04566.
23) (3R)-3-Hydroxytetradecanoyl-[acyl-carrier protein] => trans-Tetradec-2-enoyl-[acp]. (3R)-3-Hydroxytetradecanoyl-[acyl-carrier protein] <=> trans-Tetradec-2-enoyl-[acp] + H2O (R04568, EC 4.2.1.59). Catalysed by 3-hydroxyacyl-[acyl-carrier protein] dehydratase / trans-2-decenoyl-[acyl-carrier protein] isomerase: fabA.
24) trans-Tetradec-2-enoyl-[acp] => Tetradecanoyl-[acp]. Reaction R04966 or R04967.
25) Tetradecanoyl-[acp] + Malonyl-[acyl-carrier protein] => 3-Oxohexadecanoyl-[acp]. Tetradecanoyl-[acp] + Malonyl-[acyl-carrier protein] <=> 3-Oxohexadecanoyl-[acp] + CO2 + Acyl-carrier protein (R04968, EC 2.3.1.179, 2.3.1.41). Catalysed by 3-oxoacyl-[acyl-carrier-protein] synthase I: fabB, AB8599_13115, AB8599_20505; 3-oxoacyl-[acyl-carrier-protein] synthase II: fabF.
26) 3-Oxohexadecanoyl-[acp] => (3R)-3-Hydroxypalmitoyl-[acyl-carrier protein]. Reaction R04543.
27) (3R)-3-Hydroxypalmitoyl-[acyl-carrier protein] => trans-Hexadec-2-enoyl-[acp]. (3R)-3-Hydroxypalmitoyl-[acyl-carrier protein] <=> trans-Hexadec-2-enoyl-[acp] + H2O (R04544, EC 4.2.1.59). Catalysed by 3-hydroxyacyl-[acyl-carrier protein] dehydratase / trans-2-decenoyl-[acyl-carrier protein] isomerase: fabA.
28) trans-Hexadec-2-enoyl-[acp] => Hexadecanoyl-[acp]. Reaction R04969 or R04970.

Further reactions
* Acetyl-CoA => Malonyl-CoA. ATP + Acetyl-CoA + HCO3- <=> ADP + Orthophosphate + Malonyl-CoA (R00742, EC 6.4.1.2). Catalysed by acetyl-CoA carboxylase, biotin carboxylase subunit: accC (AB8599_00875); acetyl-CoA carboxylase carboxyl transferase subunit beta: accD (AB8599_11290); acetyl-CoA carboxylase biotin carboxyl carrier protein: accB (AB8599_00880).
* Hexadecanoyl-[acp] => 3-Oxostearoyl-[acp]. Hexadecanoyl-[acp] + Malonyl-[acyl-carrier protein] <=> 3-Oxostearoyl-[acp] + Acyl-carrier protein + CO2 (R07762, EC 2.3.1.179, 2.3.1.41). Catalysed by 3-oxoacyl-[acyl-carrier-protein] synthase I: fabB, AB8599_13115, AB8599_20505; 3-oxoacyl-[acyl-carrier-protein] synthase II: fabF.

Modules complete in this genome
* Fatty acid biosynthesis, elongation (M00083)
* beta-Oxidation (M00087)
